Pentose and glucuronate interconversions in Mesorhizobium ciceri bv. biserrulae (strain HAMBI 2942 / LMG 23838 / WSM1271)
Subsystem of Path2Models BMID000000140976, a genome-scale metabolic model of Mesorhizobium ciceri bv. biserrulae (strain HAMBI 2942 / LMG 23838 / WSM1271). It holds 16 reactions and 32 genes.
The model assigns no subsystems; reactions are grouped by the KEGG pathway of their KEGG reaction, so a group may be only a fragment of its pathway. Arrows are two-way because the pipeline did not curate directions.

reaction | equation | compartment | EC | gene rule | PMID
MNXR4653_i: D-Ribulose-5-phosphate 3-epimerase | D-xylulose 5-phosphate(2-) <=> D-ribulose 5-phosphate(2-) | intracellular | 5.1.3.1 | Mesci_0718 or Mesci_4286 or Mesci_5192 or MetaCyc_GHQ5_723_MONOMER or MetaCyc_GHQ5_4339_MONOMER or MetaCyc_GHQ5_5254_MONOMER | -
MNXR165_i: ATP:3-dehydro-L-gulonate 6-phosphotransferase | H(+) + 3-dehydro-L-gulonate 6-phosphate + ADP <=> ATP + 3-dehydro-L-gulonate | intracellular | 2.7.1.53 | Mesci_1632 or Mesci_5330 | -
MNXR35620_i: ATP:D-xylulose 5-phosphotransferase | H(+) + D-xylulose 5-phosphate(2-) + ADP <=> ATP + D-Xylulose | intracellular | 2.7.1.17 | Mesci_0416 or Mesci_2438 | -
MNXR32596_i: D-xylose aldose-ketose-isomerase | D-xylose <=> D-Xylulose | intracellular | 5.3.1.5 | Mesci_0418 or Mesci_1361 | -
MNXR35658_i: ATP:L-xylulose 5-phosphotransferase | H(+) + L-xylulose 5-phosphate(2-) + ADP <=> ATP + L-Xylulose | intracellular | 2.7.1.53 | Mesci_1632 or Mesci_5330 | -
MNXR37123_i: UTP:alpha-D-glucose-1-phosphate uridylyltransferase | H(+) + diphosphate(3-) + UDP-D-glucose(2-) <=> H(+) + UTP (3-) + alpha-D-glucose 1-phosphate(2-) | intracellular | 2.7.7.9 | Mesci_0227 or Mesci_1881 or MetaCyc_GHQ5_1908_MONOMER | -
MNXR2849_i: D-glucuronate aldose-ketose-isomerase | D-glucopyranuronate <=> D-fructuronate | intracellular | 5.3.1.12 | Mesci_1182 | -
MNXR3421_i: D-Mannonate:NAD+ 5-oxidoreductase | H(+) + NADH(2-) + D-fructuronate <=> D-mannonate + NAD(+) | intracellular | 1.1.1.57 | Mesci_1181 | -
MNXR3617_i: D-mannonate hydro-lyase | H2O + 2-dehydro-3-deoxy-D-gluconate <=> D-mannonate | intracellular | 4.2.1.8 | Mesci_2484 or MetaCyc_GHQ5_2516_MONOMER | -
MNXR35655_i: Ribitol:NAD+ 2-oxidoreductase | H(+) + NADH(2-) + D-Ribulose <=> D-ribitol + NAD(+) | intracellular | 1.1.1.56 | Mesci_2912 | -
MNXR24865_i: UDP-glucose:NAD+ 6-oxidoreductase | H2O + UDP-D-glucose(2-) + 2 NAD(+) <=> 3 H(+) + 2 NADH(2-) + UDP-alpha-D-glucuronate(3-) | intracellular | 1.1.1.22 | Mesci_0237 or MetaCyc_GHQ5_239_MONOMER | -
MNXR6834_i: 2-Dehydro-3-deoxy-D-gluconate:NAD+ 5-oxidoreductase | H(+) + NADH(2-) + 3-deoxy-D-glycero-hexo-2,5-diulosonate <=> 2-dehydro-3-deoxy-D-gluconate + NAD(+) | intracellular | 1.1.1.125, 1.1.1.127 | Mesci_1188 or MetaCyc_GHQ5_1196_MONOMER | -
MNXR686_i: D-altronate hydro-lyase (2-dehydro-3-deoxy-D-gluconate-forming) | H2O + 2-dehydro-3-deoxy-D-gluconate <=> D-altronate | intracellular | 4.2.1.7 | Mesci_0298 or Mesci_1686 | -
MNXR55612_i: D-Galacturonate aldose-ketose-isomerase | D-Tagaturonate <=> alpha-D-galacturonate | intracellular | 5.3.1.12 | Mesci_1182 | -
MNXR6566_i: 5-Dehydro-4-deoxy-D-glucuronate ketol-isomerase | 5-dehydro-4-deoxy-D-glucuronate <=> 3-deoxy-D-glycero-hexo-2,5-diulosonate | intracellular | 5.3.1.17 | Mesci_1187 or MetaCyc_GHQ5_1195_MONOMER | -
MNXR5727_i: 2,5-dioxopentanoate:NADP+ 5-oxidoreductase | H2O + NADP(+) + 2,5-dioxopentanoate <=> 2 H(+) + 2-oxoglutarate + NADPH | intracellular | 1.2.1.-, 1.2.1.26, 1.2.1.3 | Mesci_0274 or Mesci_1990 or Mesci_5394 or MetaCyc_GHQ5_3465_MONOMER | -

Genes: Mesci_0718, Mesci_4286, Mesci_5192, MetaCyc_GHQ5_723_MONOMER, MetaCyc_GHQ5_4339_MONOMER, MetaCyc_GHQ5_5254_MONOMER, Mesci_1632, Mesci_5330, Mesci_2912, Mesci_0416, Mesci_2438, Mesci_0418, Mesci_1361, Mesci_0227, Mesci_1881, MetaCyc_GHQ5_1908_MONOMER, Mesci_0237, MetaCyc_GHQ5_239_MONOMER, Mesci_1182, Mesci_1181, Mesci_2484, MetaCyc_GHQ5_2516_MONOMER, Mesci_0298, Mesci_1686, Mesci_1187, MetaCyc_GHQ5_1195_MONOMER, Mesci_1188, MetaCyc_GHQ5_1196_MONOMER, Mesci_0274, Mesci_1990, Mesci_5394, MetaCyc_GHQ5_3465_MONOMER